One subsystem of AGORA2 Bifidobacterium breve JCM 7017, a genome-scale metabolic model of Bifidobacterium breve JCM 7017, version 2.01: 18 reactions and 13 genes.

reaction | equation | compartment | EC | gene rule | PMID
Methyltransferase | 5 Methyltetrahydropteroyltri L glutamate + S-Adenosyl-L-homocysteine + H+ <-> S-Adenosyl-L-methionine + Tetrahydropteroyltri L glutamate | cytosol | 2.1.1.- | B7017_RS05140 | -
S-adenosylhomocysteine nucleosidase reversible | S-Adenosyl-L-homocysteine + H2O <-> Adenine + S-Ribosyl-L-homocysteine | cytosol | 3.2.2.9 | B7017_RS08345 and B7017_RS08345 | -
S-ribosylhomocysteine cleavage enzyme | S-Ribosyl-L-homocysteine -> 4,5-dihydroxy-2,3-pentanedione + L-homocysteine | cytosol | 4.4.1.21 | B7017_RS02455 | -
O-Acetyl-L-homoserine acetate-lyase | O-Acetyl-L-homoserine + Reduced thioredoxin + thiosulfate(2-) <-> Acetate + H+ + L-homocysteine + Sulfite + Oxidized thioredoxin | cytosol | 2.5.1.49 | B7017_RS09865 or B7017_RS03945 | -
Cystathionine Beta-Synthase | L-homocysteine + L-serine -> L-cystathionine + H2O | cytosol | 4.2.1.22 | B7017_RS02440 | -
Cystathionine G-Lyase | L-cystathionine + H2O -> 2-Oxobutanoate + L-cysteine + Ammonium | cytosol | 4.4.1.1 | B7017_RS03000 | -
Cysteine Desulfhydrase | L-cysteine + H2O -> Hydrogen sulfide + Ammonium + Pyruvate | cytosol | 4.4.1.1 | B7017_RS03000 or B7017_RS03885 | -
O-acetylhomoserine (thiol)-lyase | O-Acetyl-L-homoserine + Hydrogen sulfide -> Acetate + H+ + L-homocysteine | cytosol | 2.5.1.49 | B7017_RS09865 or B7017_RS03945 | -
5 methyltetrahydropteroyltriglutamate homocysteine S methyltransferase | 5 Methyltetrahydropteroyltri L glutamate + L-homocysteine -> L-methionine + Tetrahydropteroyltri L glutamate | cytosol | 2.1.1.14 | B7017_RS05140 | -
Methionine Adenosyltransferase | ATP + H2O + L-methionine -> S-Adenosyl-L-methionine + phosphate + Diphosphate | cytosol | 2.5.1.6 | B7017_RS06865 | -
L-methionine-S-oxide reductase, reversible | L-Methionine Sulfoxide + Reduced thioredoxin <-> H2O + L-methionine + Oxidized thioredoxin | cytosol | 1.8.4.13, 1.8.4.14 | B7017_RS00435 | -
O-succinylhomoserine lyase (H2S), irreversible | Hydrogen sulfide + O-Succinyl-L-homoserine -> H+ + L-homocysteine + Succinate | cytosol | 4.2.99.9 | B7017_RS09865 or B7017_RS03945 | -
O-succinylhomoserine lyase reversible | L-cysteine + O-Succinyl-L-homoserine <-> L-cystathionine + H+ + Succinate | cytosol | 4.2.99.9 | B7017_RS02445 | -
cystathionine b-lyase | L-cystathionine + H2O -> L-homocysteine + Ammonium + Pyruvate | cytosol | 4.4.1.8 | B7017_RS03885 | -
O-Acetyl-L-homoserine succinate-lyase (adding cysteine) | O-Acetyl-L-homoserine + L-cysteine -> Acetate + L-cystathionine + H+ | cytosol | 2.5.1.48 | B7017_RS02445 | -
homoserine O-succinyltransferase | L-homoserine + Succinyl-CoA -> CoA + O-Succinyl-L-homoserine | cytosol | 2.3.1.46 | B7017_RS01370 | -
O-succinylhomoserine lyase (elimination) | H2O + O-Succinyl-L-homoserine -> 2-Oxobutanoate + H+ + Ammonium + Succinate | cytosol | - | B7017_RS02445 | -
L-Serine Ammonia-Lyase Ec:4.3.1.17 | L-serine -> Ammonium + Pyruvate | cytosol | 4.3.1.17 | B7017_RS03465 and B7017_RS03465 | -

Genes: B7017_RS05140, B7017_RS08345, B7017_RS09865, B7017_RS03945, B7017_RS03000, B7017_RS03885, B7017_RS02440, B7017_RS01370, B7017_RS06865, B7017_RS02445, B7017_RS00435, B7017_RS02455, B7017_RS03465

Subsystem: Methionine and cysteine metabolism